EMBL GEMs Staphylococcus xylosus HKUOPL8: Other Amino Acid Metabolism
Organism: Staphylococcus xylosus HKUOPL8
3 reactions and 2 genes.
The model file names no subsystems; reactions are grouped by the subsystem or pathway that their identifiers have in BiGG, VMH, KEGG or MetaCyc, so a group may be only a fragment of its pathway.

reaction | equation | compartment | EC | gene rule | PMID
CHOLD: Choline dehydrogenase | Choline + NAD+ => Betaine aldehyde + H+ + NADH | cytosol | 1.1.1.1 | WP_038679215.1 | -
DALAOX: D amino acid oxidase | D-Alanine + H2O + O2 => Hydrogen peroxide + Ammonium + Pyruvate | cytosol | 1.4.3.3 | WP_037557373.1 | -
NH4OHDs: NH4OH dissociation | H+ + Ammonium hydroxide <=> H2O + Ammonium | cytosol | - | - | -

Genes: WP_038679215.1, WP_037557373.1